A KEGG organism pathway
Organism: Wolbachia endosymbiont of Drosophila aff. chauvacae BK-2020 (Prokaryotes > Bacteria > Alphaproteobacteria > Wolbachia)
The steps and any description are KEGG's general ones. This genome's genes are matched to them by orthology.

Reactions:
- L-Tyrosine => L-Tyrosyl-tRNA(Tyr). ATP + L-Tyrosine + tRNA(Tyr) <=> AMP + Diphosphate + L-Tyrosyl-tRNA(Tyr) (R02918, EC 6.1.1.1). Catalysed by tyrosyl-tRNA synthetase: tyrS (R0F62_01850).
- L-Alanine => L-Alanyl-tRNA. ATP + L-Alanine + tRNA(Ala) <=> AMP + Diphosphate + L-Alanyl-tRNA (R03038, EC 6.1.1.7). Catalysed by alanyl-tRNA synthetase: alaS (R0F62_03165).
- L-Arginine => L-Arginyl-tRNA(Arg). ATP + L-Arginine + tRNA(Arg) <=> AMP + Diphosphate + L-Arginyl-tRNA(Arg) (R03646, EC 6.1.1.19). Catalysed by arginyl-tRNA synthetase: argS (R0F62_05205).
- L-Asparaginyl-tRNA(Asn) => L-Aspartyl-tRNA(Asn). L-Asparaginyl-tRNA(Asn) + L-Glutamate + Orthophosphate + ADP <=> L-Aspartyl-tRNA(Asn) + L-Glutamine + ATP + H2O (R04212, EC 6.3.5.6). Catalysed by aspartyl-tRNA(Asn)/glutamyl-tRNA(Gln) amidotransferase subunit A: gatA (R0F62_05660); aspartyl-tRNA(Asn)/glutamyl-tRNA(Gln) amidotransferase subunit B: gatB (R0F62_00125); aspartyl-tRNA(Asn)/glutamyl-tRNA(Gln) amidotransferase subunit C: gatC (R0F62_00655).
- L-Cysteine => L-Cysteinyl-tRNA(Cys). ATP + L-Cysteine + tRNA(Cys) <=> AMP + Diphosphate + L-Cysteinyl-tRNA(Cys) (R03650, EC 6.1.1.16). Catalysed by cysteinyl-tRNA synthetase: cysS (R0F62_00100).
- Glutaminyl-tRNA => L-Glutamyl-tRNA(Gln). Glutaminyl-tRNA + L-Glutamate + Orthophosphate + ADP <=> L-Glutamyl-tRNA(Gln) + L-Glutamine + ATP + H2O (R03905, EC 6.3.5.7). Catalysed by aspartyl-tRNA(Asn)/glutamyl-tRNA(Gln) amidotransferase subunit A: gatA; aspartyl-tRNA(Asn)/glutamyl-tRNA(Gln) amidotransferase subunit B: gatB; aspartyl-tRNA(Asn)/glutamyl-tRNA(Gln) amidotransferase subunit C: gatC.
- Glycine => Glycyl-tRNA(Gly). ATP + Glycine + tRNA(Gly) <=> AMP + Diphosphate + Glycyl-tRNA(Gly) (R03654, EC 6.1.1.14). Catalysed by glycyl-tRNA synthetase alpha chain: R0F62_00060; glycyl-tRNA synthetase beta chain: glyS (R0F62_00065).
- L-Histidine => L-Histidyl-tRNA(His). ATP + L-Histidine + tRNA(His) <=> AMP + Diphosphate + L-Histidyl-tRNA(His) (R03655, EC 6.1.1.21). Catalysed by histidyl-tRNA synthetase: hisS (R0F62_02035).
- L-Isoleucine => L-Isoleucyl-tRNA(Ile). ATP + L-Isoleucine + tRNA(Ile) <=> AMP + Diphosphate + L-Isoleucyl-tRNA(Ile) (R03656, EC 6.1.1.5). Catalysed by isoleucyl-tRNA synthetase: R0F62_05285.
- L-Leucine => L-Leucyl-tRNA. ATP + L-Leucine + tRNA(Leu) <=> AMP + Diphosphate + L-Leucyl-tRNA (R03657, EC 6.1.1.4). Catalysed by leucyl-tRNA synthetase: leuS (R0F62_00560).
- L-Lysine => L-Lysyl-tRNA. ATP + L-Lysine + tRNA(Lys) <=> AMP + Diphosphate + L-Lysyl-tRNA (R03658, EC 6.1.1.6). Catalysed by lysyl-tRNA synthetase, class I: R0F62_03180.
- L-Methionine => L-Methionyl-tRNA. ATP + L-Methionine + tRNA(Met) <=> AMP + Diphosphate + L-Methionyl-tRNA (R03659, EC 6.1.1.10). Catalysed by methionyl-tRNA synthetase: metG (R0F62_04680).
- L-Methionyl-tRNA + 10-Formyltetrahydrofolate <=> Tetrahydrofolate + N-Formylmethionyl-tRNA (R03940, EC 2.1.2.9). Catalysed by methionyl-tRNA formyltransferase: fmt (R0F62_03145).
- L-Phenylalanine => L-Phenylalanyl-tRNA(Phe). ATP + L-Phenylalanine + tRNA(Phe) <=> AMP + Diphosphate + L-Phenylalanyl-tRNA(Phe) (R03660, EC 6.1.1.20). Catalysed by phenylalanyl-tRNA synthetase alpha chain: pheS (R0F62_00195); phenylalanyl-tRNA synthetase beta chain: pheT (R0F62_05295).
- L-Proline => L-Prolyl-tRNA(Pro). ATP + L-Proline + tRNA(Pro) <=> AMP + Diphosphate + L-Prolyl-tRNA(Pro) (R03661, EC 6.1.1.15). Catalysed by prolyl-tRNA synthetase: R0F62_03410.
- L-Serine => L-Seryl-tRNA(Ser). ATP + L-Serine + tRNA(Ser) <=> AMP + Diphosphate + L-Seryl-tRNA(Ser) (R03662, EC 6.1.1.11). Catalysed by seryl-tRNA synthetase: serS (R0F62_00680).
- L-Threonine => L-Threonyl-tRNA(Thr). ATP + L-Threonine + tRNA(Thr) <=> AMP + Diphosphate + L-Threonyl-tRNA(Thr) (R03663, EC 6.1.1.3). Catalysed by threonyl-tRNA synthetase: thrS (R0F62_02560).
- L-Tryptophan => L-Tryptophanyl-tRNA(Trp). ATP + L-Tryptophan + tRNA(Trp) <=> AMP + Diphosphate + L-Tryptophanyl-tRNA(Trp) (R03664, EC 6.1.1.2). Catalysed by tryptophanyl-tRNA synthetase: trpS (R0F62_03445).
- L-Valine => L-Valyl-tRNA(Val). ATP + L-Valine + tRNA(Val) <=> AMP + Diphosphate + L-Valyl-tRNA(Val) (R03665, EC 6.1.1.9). Catalysed by valyl-tRNA synthetase: R0F62_05485.
- L-Aspartate => L-Aspartyl-tRNA(Asp). tRNA(Asp) + L-Aspartate + ATP <=> L-Aspartyl-tRNA(Asp) + Diphosphate + AMP (R05577, EC 6.1.1.12). Catalysed by aspartyl-tRNA synthetase: aspS (R0F62_05245).
- L-Glutamate => L-Glutamyl-tRNA(Glu). tRNA(Glu) + L-Glutamate + ATP <=> L-Glutamyl-tRNA(Glu) + Diphosphate + AMP (R05578, EC 6.1.1.17). Catalysed by glutamyl-tRNA synthetase: gltX (R0F62_03555), gltX (R0F62_05345).
- L-Serine => L-Seryl-tRNA(Sec). ATP + L-Serine + tRNA(Sec) <=> AMP + Diphosphate + L-Seryl-tRNA(Sec) (R08218, EC 6.1.1.11). Catalysed by seryl-tRNA synthetase: serS.

This pathway is Aminoacyl-tRNA biosynthesis - Wolbachia endosymbiont of Drosophila aff. chauvacae BK-2020.
KEGG pathway wedc00970
Class: Genetic Information Processing > Translation
